394958.0 (lanl/friendlyNets): Pentose and glucuronate interconversions
Organism: Clostridium taeniosporum
3 reactions and 4 genes.
The model file names no subsystems; reactions are grouped by the subsystem or pathway that their identifiers have in BiGG, VMH, KEGG or MetaCyc, so a group may be only a fragment of its pathway.

1. ATP:D-xylulose 5-phosphotransferase (rxn01199_c0), EC 2.7.1.17
   D-Lyxulose + ATP → D-Xylulose5-phosphate + ADP + H+  (cytosol)
   Genes: WP_069679498.1

2. UTP:alpha-D-glucose-1-phosphate uridylyltransferase (rxn00213_c0), EC 2.7.7.9
   UTP + Glucose-1-phosphate → PPi + UDP-glucose  (cytosol)
   Genes: WP_069680646.1 or WP_069680866.1

3. UDP-glucose:NAD+ 6-oxidoreductase (rxn00211_c0), EC 1.1.1.22
   UDP-glucose + H2O + 2 NAD ⇌ UDPglucuronate + 2 NADH + 3 H+  (cytosol)
   Genes: WP_069680869.1